Lactobacillus kefiranofaciens subsp. kefiranofaciens DSM 5016 = JCM 6985 (Tjmoutinho/Lactobacillus): Fatty acid biosynthesis
Organism: Lactobacillus kefiranofaciens subsp. kefiranofaciens DSM 5016 = JCM 6985
18 reactions and 5 genes.
The model file names no subsystems; reactions are grouped by the subsystem or pathway that their identifiers have in BiGG, VMH, KEGG or MetaCyc, so a group may be only a fragment of its pathway.

reaction | equation | compartment | EC | gene rule | PMID
Dodecanoyl-[acyl-carrier protein]:malonyl-CoA C-acyltransferase(decarboxylating, oxoacyl- and enoyl-reducing) | NADH + 2 H+ + (2E)-Dodecenoyl-[acp] → NAD + Dodecanoyl-ACP | cytosol | 1.3.1.9, 2.3.1.86 | 1423827_._3_._peg_._2074 | -
dodecanoyl-[acyl-carrier-protein]:malonyl-[acyl-carrier-protein] C-acyltransferase (decarboxylating) | Dodecanoyl-ACP + Malonyl-acyl-carrierprotein- → CO2 + 3-oxotetradecanoyl-acp + ACP | cytosol | 2.3.1.179, 2.3.1.180, 2.3.1.41 | (1423827_._3_._peg_._1670 or 1423827_._3_._peg_._2208) and 1423827_._3_._peg_._1666 | -
[Acyl-carrier-protein] acetyltransferase | CoA + H+ + hexadecanoyl-acp ⇌ Palmitoyl-CoA + ACP | cytosol | - | 1423827_._3_._peg_._1668 | -
Malonyl-CoA:[acyl-carrier-protein] S-malonyltransferase | H+ + Malonyl-CoA + ACP ⇌ CoA + Malonyl-acyl-carrierprotein- | cytosol | 2.3.1.39, 2.3.1.85, 2.3.1.86 | 1423827_._3_._peg_._1668 | -
butyryl-[acyl-carrier protein]:malonyl-[acyl-carrier-protein] C-acyltransferase (decarboxylating) | Butyryl-ACP + Malonyl-acyl-carrierprotein- → CO2 + 3-Oxohexanoyl-[acp] + ACP | cytosol | 2.3.1.179, 2.3.1.180, 2.3.1.41 | (1423827_._3_._peg_._1670 or 1423827_._3_._peg_._2208) and 1423827_._3_._peg_._1666 | -
acetyl-CoA:[acyl-carrier-protein] S-acetyltransferase | Acetyl-CoA + ACP ⇌ CoA + Acetyl-ACP | cytosol | 2.3.1.179, 2.3.1.180, 2.3.1.38 | (1423827_._3_._peg_._1670 or 1423827_._3_._peg_._2208) and 1423827_._3_._peg_._1666 | -
Acyl-[acyl-carrier-protein]:malonyl-[acyl-carrier-protein] C-acyltransferase (decarboxylating) | Malonyl-acyl-carrierprotein- + Acetyl-ACP → CO2 + Acetoacetyl-ACP + ACP | cytosol | 2.3.1.179, 2.3.1.180, 2.3.1.41 | (1423827_._3_._peg_._1670 or 1423827_._3_._peg_._2208) and 1423827_._3_._peg_._1666 | -
hexanoyl-[acyl-carrier protein]:malonyl-[acyl-carrier-protein] C-acyltransferase (decarboxylating) | H+ + Hexanoyl-ACP + Malonyl-acyl-carrierprotein- → CO2 + 3-oxooctanoyl-acp + ACP | cytosol | 2.3.1.179, 2.3.1.180, 2.3.1.41 | (1423827_._3_._peg_._1670 or 1423827_._3_._peg_._2208) and 1423827_._3_._peg_._1666 | -
Decanoyl-[acyl-carrier protein]:malonyl-[acyl-carrier-protein] C-acyltransferase (decarboxylating) | Decanoyl-ACP + Malonyl-acyl-carrierprotein- → CO2 + 3-oxododecanoyl-acp + ACP | cytosol | 2.3.1.179, 2.3.1.180, 2.3.1.41 | (1423827_._3_._peg_._1670 or 1423827_._3_._peg_._2208) and 1423827_._3_._peg_._1666 | -
Tetradecanoyl-[acyl-carrier protein]:malonyl-[acyl-carrier-protein] C-acyltransferase (decarboxylating) | Myristoyl-ACP + Malonyl-acyl-carrierprotein- → CO2 + 3-oxohexadecanoyl-acp + ACP | cytosol | 2.3.1.179, 2.3.1.180, 2.3.1.41 | (1423827_._3_._peg_._1670 or 1423827_._3_._peg_._2208) and 1423827_._3_._peg_._1666 | -
Octanoyl-[acyl-carrier protein]:malonyl-[acyl-carrier-protein] C-acyltransferase (decarboxylating) | Octanoyl-ACP + Malonyl-acyl-carrierprotein- → CO2 + 3-oxodecanoyl-acp + ACP | cytosol | 2.3.1.179, 2.3.1.180, 2.3.1.41 | (1423827_._3_._peg_._1670 or 1423827_._3_._peg_._2208) and 1423827_._3_._peg_._1666 | -
Decanoyl-[acyl-carrier protein]:malonyl-CoA C-acyltransferase(decarboxylating, oxoacyl- and enoyl-reducing) | NADH + 2 H+ + (2E)-Decenoyl-[acp] → NAD + Decanoyl-ACP | cytosol | 1.3.1.9, 2.3.1.86 | 1423827_._3_._peg_._2074 | -
Butyryl-[acyl-carrier protein]:malonyl-CoA C-acyltransferase(decarboxylating, oxoacyl- and enoyl-reducing) | NADH + 2 H+ + But-2-enoyl-[acyl-carrier protein] → NAD + Butyryl-ACP | cytosol | 1.3.1.9, 2.3.1.86 | 1423827_._3_._peg_._2074 | -
rxn07579 | NADH + H+ + (2E)-Octadecenoyl-[acp] ⇌ NAD + Stearoyl-[acyl-carrier protein] | cytosol | 1.3.1.-, 1.3.1.9 | 1423827_._3_._peg_._2074 | -
Octanoyl-[acyl-carrier protein]:malonyl-CoA C-acyltransferase(decarboxylating, oxoacyl- and enoyl-reducing) | NADH + H+ + (2E)-Octenoyl-[acp] → NAD + Octanoyl-ACP | cytosol | 1.3.1.9, 2.3.1.86 | 1423827_._3_._peg_._2074 | -
Hexadecanoyl-[acyl-carrier protein]:malonyl-CoA C-acyltransferase(decarboxylating, oxoacyl- and enoyl-reducing) | NADH + H+ + (2E)-Hexadecenoyl-[acp] → NAD + hexadecanoyl-acp | cytosol | 1.3.1.9, 2.3.1.86 | 1423827_._3_._peg_._2074 | -
Tetradecanoyl-[acyl-carrier protein]:malonyl-CoA C-acyltransferase(decarboxylating, oxoacyl- and enoyl-reducing) | NADH + 2 H+ + (2E)-Tetradecenoyl-[acp] → NAD + Myristoyl-ACP | cytosol | 1.3.1.9, 2.3.1.86 | 1423827_._3_._peg_._2074 | -
Hexanoyl-[acyl-carrier protein]:malonyl-CoA C-acyltransferase(decarboxylating, oxoacyl- and enoyl-reducing) | NADH + H+ + (2E)-Hexenoyl-[acp] → NAD + Hexanoyl-ACP | cytosol | 1.3.1.9, 2.3.1.86 | 1423827_._3_._peg_._2074 | -

Genes: 1423827_._3_._peg_._1670, 1423827_._3_._peg_._2208, 1423827_._3_._peg_._1666, 1423827_._3_._peg_._2074, 1423827_._3_._peg_._1668